ecModel_batch (SysBioChalmers/EnzymeConstrained_humanModels): Serotonin and melatonin biosynthesis
Organism: Homo sapiens
16 reactions and 12 genes.

1. (No1)
   O2 [cytosol] + tetrahydrobiopterin [cytosol] + tryptophan [cytosol] + 4.1275e-05 prot_P17752 [extracellular] → 4alpha-hydroxytetrahydrobiopterin [cytosol] + 5-hydroxy-L-tryptophan [cytosol]
   Genes: TPH1

2. (No1)
   H2O [cytosol] + O2 [cytosol] + serotonin [cytosol] + 1.4934e-05 prot_P21397 [extracellular] → 5-hydroxyindoleacetaldehyde [cytosol] + H+ [cytosol] + H2O2 [cytosol] + NH3 [cytosol]
   Genes: MAOA

3. (arm)
   5-hydroxyindoleacetaldehyde + H2O + NAD+ → pmet_HMR_4559  (cytosol)
   Genes: ALDH3A2 or ALDH2 or ALDH1B1 or ALDH9A1 or ALDH7A1

4. (No1)
   7.9365e-05 prot_P51648 [extracellular] + pmet_HMR_4559 [cytosol] → 5-hydroxyindoleacetate [cytosol] + 2 H+ [cytosol] + NADH [cytosol]
   Genes: ALDH3A2

5. (No2)
   7.9365e-05 prot_P05091 [extracellular] + pmet_HMR_4559 [cytosol] → 5-hydroxyindoleacetate [cytosol] + 2 H+ [cytosol] + NADH [cytosol]
   Genes: ALDH2

6. (No3)
   7.9365e-05 prot_P30837 [extracellular] + pmet_HMR_4559 [cytosol] → 5-hydroxyindoleacetate [cytosol] + 2 H+ [cytosol] + NADH [cytosol]
   Genes: ALDH1B1

7. (No4)
   7.9365e-05 prot_P49189 [extracellular] + pmet_HMR_4559 [cytosol] → 5-hydroxyindoleacetate [cytosol] + 2 H+ [cytosol] + NADH [cytosol]
   Genes: ALDH9A1

8. (No5)
   7.9365e-05 prot_P49419 [extracellular] + pmet_HMR_4559 [cytosol] → 5-hydroxyindoleacetate [cytosol] + 2 H+ [cytosol] + NADH [cytosol]
   Genes: ALDH7A1

9. (No1)
   5-hydroxyindoleacetaldehyde [cytosol] + H2O [cytosol] + O2 [cytosol] + 9.2593e-06 prot_Q06278 [extracellular] → 5-hydroxyindoleacetate [cytosol] + H+ [cytosol] + H2O2 [cytosol]
   Genes: AOX1

10. (No1)
   5-hydroxyindoleacetaldehyde [cytosol] + H+ [cytosol] + NADPH [cytosol] + 5.7774e-08 prot_P11766 [extracellular] → 5-hydroxytryptophol [cytosol] + NADP+ [cytosol]
   Genes: ADH5

11. (arm)
   5-hydroxytryptophol + SAM → pmet_HMR_4563  (cytosol)
   Genes: COMT or LRRC51

12. (No1)
   0.00028058 prot_P21964 [extracellular] + pmet_HMR_4563 [cytosol] → 5-methoxytryptophol [cytosol] + H+ [cytosol] + SAH [cytosol]
   Genes: COMT

13. (No2)
   0.00028058 prot_Q8WZ04 [extracellular] + pmet_HMR_4563 [cytosol] → 5-methoxytryptophol [cytosol] + H+ [cytosol] + SAH [cytosol]
   Genes: LRRC51

14. (reversible) (No1)
   5-hydroxytryptophol [cytosol] + NADP+ [cytosol] + 9.812e-07 prot_P11766 [extracellular] → 5-hydroxyindoleacetaldehyde [cytosol] + H+ [cytosol] + NADPH [cytosol]
   Genes: ADH5

15. (No1)
   6-hydroxymelatonin [cytosol] + H+ [cytosol] + 2.2694e-06 prot_Q16678 [extracellular] → hydroxide [cytosol] + melatonin [cytosol]
   Genes: CYP1B1

16. (reversible) (No1)
   hydroxide [cytosol] + melatonin [cytosol] + 2.2694e-06 prot_Q16678 [extracellular] → 6-hydroxymelatonin [cytosol] + H+ [cytosol]
   Genes: CYP1B1